Path2Models BMID000000141112: Aminoacyl-tRNA biosynthesis
Organism: Pyrobaculum islandicum (strain DSM 4184 / JCM 9189)
25 reactions and 50 genes.
The model assigns no subsystems; reactions are grouped by the KEGG pathway of their KEGG reaction, so a group may be only a fragment of its pathway. Arrows are two-way because the pipeline did not curate directions.

reaction | equation | compartment | EC | gene rule | PMID
MNXR55176_i: L-Cysteine:tRNA(Cys) ligase (AMP-forming) | H(+) + ATP + L-cysteine zwitterion + tRNA(Cys) ⇌ diphosphate(3-) + AMP + L-cysteinyl-tRNA(Cys) | intracellular | 6.1.1.16 | cysS or MetaCyc_GC8H_1136_MONOMER | -
MNXR48752_i: L-glutamate:tRNA(Glu) ligase (AMP-forming) | ATP + L-glutamate + tRNA(Glu) ⇌ diphosphate(3-) + AMP + L-glutamyl-tRNA(Glu) | intracellular | 6.1.1.17, 6.1.1.24 | PISL_RS01900 or MetaCyc_GC8H_377_MONOMER | -
MNXR59559_i: Glu-tRNA(Gln):L-glutamine amido-ligase(ADP-forming) | H2O + ATP + L-glutamine zwitterion + L-glutamyl-tRNA(Glu) ⇌ 2 H(+) + ADP + L-glutamate + Gln-tRNA(Gln) + phosphate | intracellular | 6.3.5.7 | gatE or gatD or PISL_RS08195 or MetaCyc_GC8H_409_MONOMER or MetaCyc_GC8H_1250_MONOMER | -
MNXR35885_i: L-Glutamine:tRNA(Gln) ligase (AMP-forming) | H(+) + diphosphate(3-) + AMP + Gln-tRNA(Gln) ⇌ ATP + L-glutamine zwitterion + tRNA(Gln) | intracellular | 6.1.1.18 | - | -
MNXR36000_i: Asp-tRNA(Asn):L-glutamine amido-ligase (ADP-forming) | H2O + ATP + L-glutamine zwitterion + L-aspartyl-tRNA(Asn) ⇌ 2 H(+) + ADP + L-glutamate + Asn-tRNA(Asn) + phosphate | intracellular | 6.3.5.6 | PISL_RS08195 or MetaCyc_GC8H_409_MONOMER or MetaCyc_GC8H_1250_MONOMER | -
MNXR48605_i: L-Asparagine:tRNA(Asn) ligase (AMP-forming) | H(+) + diphosphate(3-) + AMP + Asn-tRNA(Asn) ⇌ L-asparagine zwitterion + ATP + tRNA(Asn) | intracellular | 6.1.1.22 | asnS or PISL_RS03905 or MetaCyc_GC8H_381_MONOMER or MetaCyc_GC8H_778_MONOMER | -
MNXR48604_i: L-Aspartate:tRNAAsp ligase (AMP-forming) | ATP + L-aspartate(1-) + tRNA(Asn) ⇌ diphosphate(3-) + AMP + L-aspartyl-tRNA(Asn) | intracellular | 6.1.1.-, 6.1.1.23 | MetaCyc_GC8H_699_MONOMER | -
MNXR55086_i: L-Aspartate:tRNA(Asp) ligase (AMP-forming) | ATP + L-aspartate(1-) + tRNA(Asp) ⇌ diphosphate(3-) + AMP + L-aspartyl-tRNA(Asn) | intracellular | 6.1.1.12, 6.1.1.23 | aspS or MetaCyc_GC8H_699_MONOMER | -
MNXR48610_i: L-Isoleucine:tRNA(Ile) ligase (AMP-forming) | H(+) + diphosphate(3-) + AMP + L-isoleucyl-tRNA(Ile) ⇌ L-isoleucine zwitterion + ATP + tRNA(Ile) | intracellular | 6.1.1.5 | ileS or MetaCyc_GC8H_1685_MONOMER | -
MNXR48609_i: L-Histidine:tRNA(His) ligase (AMP-forming) | H(+) + diphosphate(3-) + AMP + L-histidyl-tRNA(His) ⇌ L-histidine zwitterion + ATP + tRNA(His) | intracellular | 6.1.1.21 | hisS or MetaCyc_GC8H_1656_MONOMER | -
MNXR48614_i: L-Phenylalanine:tRNA(Ala) ligase (AMP-forming) | H(+) + diphosphate(3-) + AMP + L-phenylalanyl-tRNA(Phe) ⇌ ATP + tRNA(Phe) + L-phenylalanine | intracellular | 6.1.1.20 | pheS or pheT or MetaCyc_GC8H_1595_MONOMER or MetaCyc_GC8H_1713_MONOMER | -
MNXR48603_i: L-Arginine:tRNA(Arg) ligase (AMP-forming) | 2 H(+) + diphosphate(3-) + AMP + Arg-tRNA(Arg) ⇌ ATP + L-argininium(1+) + tRNA(Arg) | intracellular | 6.1.1.19 | PISL_RS03015 or MetaCyc_GC8H_602_MONOMER | -
MNXR48608_i: glycine:tRNA(Gly) ligase (AMP-forming) | H(+) + diphosphate(3-) + AMP + glycyl-tRNA(Gly) ⇌ glycine + ATP + tRNA(Gly) | intracellular | 6.1.1.14 | glyS or MetaCyc_GC8H_919_MONOMER | -
MNXR48615_i: L-Serine:tRNA(Ser) ligase (AMP-forming) | H(+) + diphosphate(3-) + AMP + L-seryl-tRNA(Ser) ⇌ ATP + L-serine + tRNA(Ser) | intracellular | 6.1.1.11 | serS or MetaCyc_GC8H_544_MONOMER | -
MNXR60695_i: L-serine:tRNASec ligase (AMP-forming) | H(+) + ATP + L-serine + tRNA(Sec) ⇌ diphosphate(3-) + AMP + L-seryl-tRNA(Sec) | intracellular | 6.1.1.11 | serS or MetaCyc_GC8H_544_MONOMER | -
MNXR48613_i: L-Methionine:tRNAMet ligase (AMP-forming) | H(+) + diphosphate(3-) + AMP + Met-tRNA(Met) ⇌ ATP + L-methionine zwitterion + tRNA(Met) | intracellular | 6.1.1.10 | metG or MetaCyc_GC8H_352_MONOMER | -
MNXR50045_i: L-Valine:tRNAVal ligase (AMP-forming) | H(+) + diphosphate(3-) + AMP + L-valyl-tRNA(Val) ⇌ L-valine zwitterion + ATP + tRNA(Val) | intracellular | 6.1.1.9 | PISL_RS05255 or MetaCyc_GC8H_1047_MONOMER | -
MNXR39686_i: L-Alanine:tRNA(Ala) ligase (AMP-forming) | H(+) + diphosphate(3-) + AMP + Ala-tRNA(Ala) ⇌ ATP + L-alanine zwitterion + tRNA(Ala) | intracellular | 6.1.1.7 | alaS or MetaCyc_GC8H_946_MONOMER | -
MNXR55679_i: L-Lysine:tRNALys ligase (AMP-forming) | H(+) + ATP + L-lysinium(1+) + MNXM95609 ⇌ diphosphate(3-) + AMP + L-lysyl-tRNA(Lys) | intracellular | 6.1.1.6 | lysS or MetaCyc_GC8H_1792_MONOMER | -
MNXR48611_i: L-Leucine:tRNA(Leu) ligase (AMP-forming) | H(+) + diphosphate(3-) + AMP + Leu-tRNA(Leu) ⇌ L-leucine zwitterion + ATP + tRNA(Leu) | intracellular | 6.1.1.4 | leuS or MetaCyc_GC8H_1276_MONOMER | -
MNXR48616_i: L-Threonine:tRNA(Thr) ligase (AMP-forming) | H(+) + diphosphate(3-) + AMP + L-threonyl-tRNA(Thr) ⇌ L-threonine zwitterion + ATP + tRNA(Thr) | intracellular | 6.1.1.3 | PISL_RS08785 or MetaCyc_GC8H_1748_MONOMER | -
MNXR48617_i: L-Tryptophan -tRNA(Trp) ligase (AMP-forming) | H(+) + diphosphate(3-) + AMP + L-tryptophyl-tRNA(Trp) ⇌ ATP + tRNA(Trp) + L-tryptophan zwitterion | intracellular | 6.1.1.2 | PISL_RS02330 or MetaCyc_GC8H_465_MONOMER | -
MNXR39679_i: L-Tyrosine:tRNA(Tyr) ligase (AMP-forming) | H(+) + diphosphate(3-) + AMP + L-tyrosyl-tRNA(Tyr) ⇌ ATP + L-tyrosine zwitterion + tRNA(Tyr) | intracellular | 6.1.1.1 | PISL_RS03775 or PISL_RS09135 or MetaCyc_GC8H_754_MONOMER or MetaCyc_GC8H_1816_MONOMER | -
MNXR39691_i: L-proline:tRNA(Pro) ligase (AMP-forming) | H(+) + diphosphate(3-) + AMP + L-prolyl-tRNA(Pro) ⇌ L-proline + ATP + tRNA(Pro) | intracellular | 6.1.1.15 | proS or MetaCyc_GC8H_1719_MONOMER or MetaCyc_GC8H_845_MONOMER | -
MNXR59509_i: L-Glutamate:tRNA(Gln) ligase (AMP-forming) | H(+) + ATP + tRNA(Gln) + L-glutamate ⇌ diphosphate(3-) + AMP + L-glutamyl-tRNA(Glu) | intracellular | 6.1.1.24 | MetaCyc_GC8H_377_MONOMER | -

Genes: PISL_RS01900, MetaCyc_GC8H_377_MONOMER, ileS, MetaCyc_GC8H_1685_MONOMER, asnS, PISL_RS03905, MetaCyc_GC8H_381_MONOMER, MetaCyc_GC8H_778_MONOMER, hisS, MetaCyc_GC8H_1656_MONOMER, pheS, pheT, MetaCyc_GC8H_1595_MONOMER, MetaCyc_GC8H_1713_MONOMER, PISL_RS03015, MetaCyc_GC8H_602_MONOMER, cysS, MetaCyc_GC8H_1136_MONOMER, glyS, MetaCyc_GC8H_919_MONOMER, aspS, MetaCyc_GC8H_699_MONOMER, serS, MetaCyc_GC8H_544_MONOMER, metG, MetaCyc_GC8H_352_MONOMER, PISL_RS05255, MetaCyc_GC8H_1047_MONOMER, alaS, MetaCyc_GC8H_946_MONOMER, lysS, MetaCyc_GC8H_1792_MONOMER, leuS, MetaCyc_GC8H_1276_MONOMER, PISL_RS08785, MetaCyc_GC8H_1748_MONOMER, PISL_RS02330, MetaCyc_GC8H_465_MONOMER, PISL_RS03775, PISL_RS09135, MetaCyc_GC8H_754_MONOMER, MetaCyc_GC8H_1816_MONOMER, proS, MetaCyc_GC8H_1719_MONOMER, MetaCyc_GC8H_845_MONOMER, gatE, gatD, PISL_RS08195, MetaCyc_GC8H_409_MONOMER, MetaCyc_GC8H_1250_MONOMER